Pathway: Aminoacyl-tRNA biosynthesis - Rhodococcus sp. M8-33
KEGG pathway rhoq00970
Organism: Rhodococcus sp. M8-33 (Prokaryotes > Bacteria > Actinomycetota > Rhodococcus)
The steps and any description are KEGG's general ones. This genome's genes are matched to them by orthology.
Only part of this genome's gene assignments is listed here.
Class: Genetic Information Processing > Translation

Reactions:
* L-Tyrosine => L-Tyrosyl-tRNA(Tyr). ATP + L-Tyrosine + tRNA(Tyr) <=> AMP + Diphosphate + L-Tyrosyl-tRNA(Tyr) (R02918, EC 6.1.1.1). Catalysed by tyrosyl-tRNA synthetase: tyrS (QWW98_03970).
* L-Alanine => L-Alanyl-tRNA. ATP + L-Alanine + tRNA(Ala) <=> AMP + Diphosphate + L-Alanyl-tRNA (R03038, EC 6.1.1.7). Catalysed by alanyl-tRNA synthetase: alaS (QWW98_02645).
* L-Arginine => L-Arginyl-tRNA(Arg). ATP + L-Arginine + tRNA(Arg) <=> AMP + Diphosphate + L-Arginyl-tRNA(Arg) (R03646, EC 6.1.1.19). Catalysed by arginyl-tRNA synthetase: argS (QWW98_28050).
* L-Asparaginyl-tRNA(Asn) => L-Aspartyl-tRNA(Asn). L-Asparaginyl-tRNA(Asn) + L-Glutamate + Orthophosphate + ADP <=> L-Aspartyl-tRNA(Asn) + L-Glutamine + ATP + H2O (R04212, EC 6.3.5.6). Catalysed by aspartyl-tRNA(Asn)/glutamyl-tRNA(Gln) amidotransferase subunit A: QWW98_19105; aspartyl-tRNA(Asn)/glutamyl-tRNA(Gln) amidotransferase subunit B: gatB (QWW98_06145); aspartyl-tRNA(Asn)/glutamyl-tRNA(Gln) amidotransferase subunit C: gatC (QWW98_06180).
* L-Cysteine => L-Cysteinyl-tRNA(Cys). ATP + L-Cysteine + tRNA(Cys) <=> AMP + Diphosphate + L-Cysteinyl-tRNA(Cys) (R03650, EC 6.1.1.16). Catalysed by cysteinyl-tRNA synthetase: cysS (QWW98_20995).
* Glutaminyl-tRNA => L-Glutamyl-tRNA(Gln). Glutaminyl-tRNA + L-Glutamate + Orthophosphate + ADP <=> L-Glutamyl-tRNA(Gln) + L-Glutamine + ATP + H2O (R03905, EC 6.3.5.7). Catalysed by aspartyl-tRNA(Asn)/glutamyl-tRNA(Gln) amidotransferase subunit A: QWW98_19105; aspartyl-tRNA(Asn)/glutamyl-tRNA(Gln) amidotransferase subunit B: gatB; aspartyl-tRNA(Asn)/glutamyl-tRNA(Gln) amidotransferase subunit C: gatC.
* L-Histidine => L-Histidyl-tRNA(His). ATP + L-Histidine + tRNA(His) <=> AMP + Diphosphate + L-Histidyl-tRNA(His) (R03655, EC 6.1.1.21). Catalysed by histidyl-tRNA synthetase: hisS (QWW98_02320).
* L-Isoleucine => L-Isoleucyl-tRNA(Ile). ATP + L-Isoleucine + tRNA(Ile) <=> AMP + Diphosphate + L-Isoleucyl-tRNA(Ile) (R03656, EC 6.1.1.5). Catalysed by isoleucyl-tRNA synthetase: ileS (QWW98_05020).
* L-Leucine => L-Leucyl-tRNA. ATP + L-Leucine + tRNA(Leu) <=> AMP + Diphosphate + L-Leucyl-tRNA (R03657, EC 6.1.1.4). Catalysed by leucyl-tRNA synthetase: leuS (QWW98_17165).
* L-Lysine => L-Lysyl-tRNA. ATP + L-Lysine + tRNA(Lys) <=> AMP + Diphosphate + L-Lysyl-tRNA (R03658, EC 6.1.1.6). Catalysed by lysyl-tRNA synthetase, class II: lysX (QWW98_17700), lysS (QWW98_20870).
* L-Methionine => L-Methionyl-tRNA. ATP + L-Methionine + tRNA(Met) <=> AMP + Diphosphate + L-Methionyl-tRNA (R03659, EC 6.1.1.10). Catalysed by methionyl-tRNA synthetase: metG (QWW98_24720).
* L-Methionyl-tRNA + 10-Formyltetrahydrofolate <=> Tetrahydrofolate + N-Formylmethionyl-tRNA (R03940, EC 2.1.2.9). Catalysed by methionyl-tRNA formyltransferase: fmt (QWW98_02840).
* L-Phenylalanine => L-Phenylalanyl-tRNA(Phe). ATP + L-Phenylalanine + tRNA(Phe) <=> AMP + Diphosphate + L-Phenylalanyl-tRNA(Phe) (R03660, EC 6.1.1.20). Catalysed by phenylalanyl-tRNA synthetase alpha chain: pheS (QWW98_04040); phenylalanyl-tRNA synthetase beta chain: pheT (QWW98_04035).
* L-Serine => L-Seryl-tRNA(Ser). ATP + L-Serine + tRNA(Ser) <=> AMP + Diphosphate + L-Seryl-tRNA(Ser) (R03662, EC 6.1.1.11). Catalysed by seryl-tRNA synthetase: serS (QWW98_18700).
* L-Threonine => L-Threonyl-tRNA(Thr). ATP + L-Threonine + tRNA(Thr) <=> AMP + Diphosphate + L-Threonyl-tRNA(Thr) (R03663, EC 6.1.1.3). Catalysed by threonyl-tRNA synthetase: thrS (QWW98_02185), thrS (QWW98_02710).
* L-Tryptophan => L-Tryptophanyl-tRNA(Trp). ATP + L-Tryptophan + tRNA(Trp) <=> AMP + Diphosphate + L-Tryptophanyl-tRNA(Trp) (R03664, EC 6.1.1.2). Catalysed by tryptophanyl-tRNA synthetase: trpS (QWW98_07450).
* L-Aspartate => L-Aspartyl-tRNA(Asp). tRNA(Asp) + L-Aspartate + ATP <=> L-Aspartyl-tRNA(Asp) + Diphosphate + AMP (R05577, EC 6.1.1.12). Catalysed by aspartyl-tRNA synthetase: aspS (QWW98_02600).
* L-Glutamate => L-Glutamyl-tRNA(Glu). tRNA(Glu) + L-Glutamate + ATP <=> L-Glutamyl-tRNA(Glu) + Diphosphate + AMP (R05578, EC 6.1.1.17). Catalysed by glutamyl-tRNA synthetase: gltX (QWW98_06070), gluQRS (QWW98_19260).
* L-Serine => L-Seryl-tRNA(Sec). ATP + L-Serine + tRNA(Sec) <=> AMP + Diphosphate + L-Seryl-tRNA(Sec) (R08218, EC 6.1.1.11). Catalysed by seryl-tRNA synthetase: serS.
